# Fatty acid degradation - Methylophilus sp. DW102
KEGG pathway medz00071
Organism: Methylophilus sp. DW102 (Prokaryotes > Bacteria > Betaproteobacteria > Methylophilus)
Derived from the reference map by orthology, which does not show that the pathway is active here.
Only part of this genome's gene assignments is listed here.
Class: Metabolism > Lipid metabolism

Reactions:
Acyl-carrier protein + Long-chain fatty acid <=> Long-chain acyl-[acyl-carrier protein]. ATP + Long-chain fatty acid + Acyl-carrier protein <=> AMP + Diphosphate + Long-chain acyl-[acyl-carrier protein] (R01406, EC 6.2.1.20). Catalysed by acyl-[acyl-carrier-protein]-phospholipid O-acyltransferase / long-chain-fatty-acid--[acyl-carrier-protein] ligase: aas (MTDW_00470).
